A KEGG organism pathway
Organism: Barnesiella viscericola (Prokaryotes > Bacteria > Bacteroidota > Barnesiella)
Projected from a reference pathway through KEGG orthologs, so not all of it need apply to this organism.
Only part of this genome's gene assignments is listed here. (part 2 of 2)

Further reactions:
  Acyl-carrier protein + Malonyl-CoA <=> Malonyl-[acyl-carrier protein]. Malonyl-CoA + Acyl-carrier protein <=> CoA + Malonyl-[acyl-carrier protein] (R01626, EC 2.3.1.39). Catalysed by [acyl-carrier-protein] S-malonyltransferase: BARVI_04345.
  Acetaldehyde <=> Acetate. Acetaldehyde + NAD+ + H2O <=> Acetate + NADH + H+ (R00710, EC 1.2.1.3). Catalysed by aldehyde dehydrogenase (NAD+): BARVI_02455.
  Acetate <=> Acetyl-CoA. ATP + Acetate + CoA <=> AMP + Diphosphate + Acetyl-CoA (R00235, EC 6.2.1.1). Catalysed by acetyl-CoA synthetase: BARVI_08585.
  cis-beta-D-Glucosyl-2-hydroxycinnamate <=> cis-2-Hydroxycinnamate. cis-beta-D-Glucosyl-2-hydroxycinnamate + H2O <=> cis-2-Hydroxycinnamate + D-Glucose (R04998, EC 3.2.1.21). Catalysed by beta-glucosidase: BARVI_04485, BARVI_08480, BARVI_08530, BARVI_10635, BARVI_10640, BARVI_11735, BARVI_12790.
  Malonyl-CoA <=> Dodecanoyl-[acyl-carrier protein]. Malonyl-CoA + Acetyl-CoA <=> Dodecanoyl-[acyl-carrier protein] (R11671). Catalysed by 3-oxoacyl-[acyl-carrier protein] reductase: BARVI_11365; enoyl-[acyl-carrier protein] reductase I: BARVI_04715; [acyl-carrier-protein] S-malonyltransferase: BARVI_04345.
  L-Aspartate <=> Oxaloacetate. L-Aspartate + 2-Oxoglutarate <=> Oxaloacetate + L-Glutamate (R00355, EC 2.6.1.1). Catalysed by aspartate aminotransferase: BARVI_01270, BARVI_05900.
  Oxaloacetate <=> Phosphoenolpyruvate. ATP + Oxaloacetate <=> ADP + Phosphoenolpyruvate + CO2 (R00341, EC 4.1.1.49). Catalysed by phosphoenolpyruvate carboxykinase (ATP): BARVI_07835.
  Pyruvate <=> Phosphoenolpyruvate. ATP + Pyruvate <=> ADP + Phosphoenolpyruvate (R00200, EC 2.7.1.40). Catalysed by pyruvate kinase: BARVI_07180.
  Pyruvate <=> Acetyl-CoA. Pyruvate + CoA + NAD+ <=> Acetyl-CoA + CO2 + NADH + H+ (R00209, EC 1.2.1.104). Catalysed by dihydrolipoyl dehydrogenase: BARVI_01845.
  Pyruvate <=> Acetyl-CoA. 2 Reduced ferredoxin + Acetyl-CoA + CO2 + 2 H+ <=> 2 Oxidized ferredoxin + Pyruvate + CoA (R01196, EC 1.2.7.1, 1.2.7.11). Catalysed by 2-oxoglutarate/2-oxoacid ferredoxin oxidoreductase subunit alpha: BARVI_01690, BARVI_06625; 2-oxoglutarate/2-oxoacid ferredoxin oxidoreductase subunit beta: BARVI_01695, BARVI_06620; pyruvate-ferredoxin/flavodoxin oxidoreductase: BARVI_05475.
  L-Tyrosine <=> 3-(4-Hydroxyphenyl)pyruvate. L-Tyrosine + 2-Oxoglutarate <=> 3-(4-Hydroxyphenyl)pyruvate + L-Glutamate (R00734, EC 2.6.1.1, 2.6.1.9). Catalysed by aspartate aminotransferase: BARVI_01270, BARVI_05900; histidinol-phosphate aminotransferase: BARVI_11325.
  Dimethylallyl diphosphate <=> tRNA containing 6-isopentenyladenosine. Dimethylallyl diphosphate + tRNA adenine <=> Diphosphate + tRNA containing 6-isopentenyladenosine (R01122, EC 2.5.1.75). Catalysed by tRNA dimethylallyltransferase: BARVI_04670, BARVI_12645.
  Dimethylallyl diphosphate <=> 1-Hydroxy-2-methyl-2-butenyl 4-diphosphate. Dimethylallyl diphosphate + 2 Oxidized ferredoxin + H2O <=> 1-Hydroxy-2-methyl-2-butenyl 4-diphosphate + 2 Reduced ferredoxin + 2 H+ (R08210, EC 1.17.7.4). Catalysed by 4-hydroxy-3-methylbut-2-en-1-yl diphosphate reductase: BARVI_05825.
  2-Oxoglutarate <=> Succinyl-CoA. 2 Reduced ferredoxin + Succinyl-CoA + CO2 + 2 H+ <=> 2 Oxidized ferredoxin + 2-Oxoglutarate + CoA (R01197, EC 1.2.7.11, 1.2.7.3). Catalysed by 2-oxoglutarate/2-oxoacid ferredoxin oxidoreductase subunit alpha: BARVI_01690, BARVI_06625; 2-oxoglutarate/2-oxoacid ferredoxin oxidoreductase subunit beta: BARVI_01695, BARVI_06620; 2-oxoglutarate ferredoxin oxidoreductase subunit gamma: BARVI_01700.
  2-Oxoglutarate <=> Succinyl-CoA. 2-Oxoglutarate + CoA + NAD+ <=> Succinyl-CoA + CO2 + NADH + H+ (R08549, EC 1.2.1.105). Catalysed by dihydrolipoyl dehydrogenase: BARVI_01845.
  L-Glutamate <=> 2-Oxoglutarate. 2 L-Glutamate + NADP+ <=> L-Glutamine + 2-Oxoglutarate + NADPH + H+ (R00114, EC 1.4.1.13). Catalysed by glutamate synthase (NADPH) large chain: BARVI_00305; glutamate synthase (NADPH) small chain: gltD (BARVI_00310), BARVI_04725.
  L-Glutamate <=> L-Glutamyl 5-phosphate. ATP + L-Glutamate <=> ADP + L-Glutamyl 5-phosphate (R00239, EC 2.7.2.11). Catalysed by glutamate 5-kinase: BARVI_08575.
  N-Acetyl-L-glutamate <=> N-Acetyl-L-glutamate 5-phosphate. ATP + N-Acetyl-L-glutamate <=> ADP + N-Acetyl-L-glutamate 5-phosphate (R02649, EC 2.7.2.8). Catalysed by acetylglutamate kinase: BARVI_08230.
  3-Phospho-D-glycerate <=> 3-Phospho-D-glyceroyl phosphate. ATP + 3-Phospho-D-glycerate <=> ADP + 3-Phospho-D-glyceroyl phosphate (R01512, EC 2.7.2.3). Catalysed by phosphoglycerate kinase: BARVI_01915.
  3-Phospho-D-glycerate <=> 3-Phosphonooxypyruvate. 3-Phospho-D-glycerate + NAD+ <=> 3-Phosphonooxypyruvate + NADH + H+ (R01513, EC 1.1.1.95). Catalysed by D-3-phosphoglycerate dehydrogenase / 2-oxoglutarate reductase: BARVI_04140.
  L-Serine <=> Pyruvate. L-Serine <=> Pyruvate + Ammonia (R00220, EC 4.3.1.17). Catalysed by L-serine dehydratase: BARVI_02120.
  L-Serine <=> O-Phospho-L-serine. O-Phospho-L-serine + H2O <=> L-Serine + Orthophosphate (R00582, EC 3.1.3.3). Catalysed by phosphoserine phosphatase: BARVI_04375.
  O-Phospho-L-serine <=> 3-Phosphonooxypyruvate. O-Phospho-L-serine + 2-Oxoglutarate <=> 3-Phosphonooxypyruvate + L-Glutamate (R04173, EC 2.6.1.52). Catalysed by phosphoserine aminotransferase: BARVI_04135.
  L-Cystathionine <=> L-Homocysteine. L-Cystathionine + H2O <=> L-Homocysteine + Ammonia + Pyruvate (R01286, EC 4.4.1.13). Catalysed by cysteine-S-conjugate beta-lyase: BARVI_02875.
  L-Homocysteine <=> L-Methionine. 5-Methyltetrahydrofolate + L-Homocysteine <=> Tetrahydrofolate + L-Methionine (R00946, EC 2.1.1.13). Catalysed by 5-methyltetrahydrofolate--homocysteine methyltransferase: metH (BARVI_03100).
  2-(2'-Methylthio)ethylmalic acid <=> 3-(2'-Methylthio)ethylmalic acid (R08620, EC 4.2.1.170). Catalysed by 3-isopropylmalate/(R)-2-methylmalate dehydratase large subunit: BARVI_00540.
  2-Oxo-5-methylthiopentanoic acid <=> Homomethionine. 2-Oxo-5-methylthiopentanoic acid + L-Amino acid <=> Homomethionine + 2-Oxo acid (R08622, EC 2.6.1.-). Catalysed by branched-chain amino acid aminotransferase: BARVI_08775.
  D-Glycerate <=> 2-Phospho-D-glycerate. D-Glycerate + ATP <=> 2-Phospho-D-glycerate + ADP (R08572, EC 2.7.1.165). Catalysed by glycerate 2-kinase: BARVI_07400.
  2-Phospho-D-glycerate <=> Phosphoenolpyruvate. 2-Phospho-D-glycerate <=> Phosphoenolpyruvate + H2O (R00658, EC 4.2.1.11). Catalysed by enolase 1/2/3: BARVI_08410.
  2-Phospho-D-glycerate <=> 3-Phospho-D-glycerate (R01518, EC 5.4.2.12). Catalysed by 2,3-bisphosphoglycerate-independent phosphoglycerate mutase: BARVI_09625; 2,3-bisphosphoglycerate-independent phosphoglycerate mutase: BARVI_06025.
  Ammonia <=> L-Glutamine. L-Glutamine + H2O <=> L-Glutamate + Ammonia (R00256, EC 3.5.1.2, 6.3.5.5). Catalysed by glutaminase: BARVI_11540; carbamoyl-phosphate synthase large subunit: BARVI_00795; carbamoyl-phosphate synthase small subunit: BARVI_00800.
  L-Proline <=> (S)-1-Pyrroline-5-carboxylate. L-Proline + NAD+ <=> (S)-1-Pyrroline-5-carboxylate + NADH + H+ (R01248, EC 1.5.1.2). Catalysed by pyrroline-5-carboxylate reductase: BARVI_09370.
  L-Proline <=> (S)-1-Pyrroline-5-carboxylate. L-Proline + NADP+ <=> (S)-1-Pyrroline-5-carboxylate + NADPH + H+ (R01251, EC 1.5.1.2). Catalysed by pyrroline-5-carboxylate reductase: BARVI_09370.
  Links D-Glyceraldehyde and D-Glycerate. D-Glyceraldehyde + NAD+ + H2O <=> D-Glycerate + NADH + H+ (R01752, EC 1.2.1.3). Catalysed by aldehyde dehydrogenase (NAD+): BARVI_02455.
  CDP-diacylglycerol <=> Phosphatidylserine. CDP-diacylglycerol + L-Serine <=> CMP + Phosphatidylserine (R01800, EC 2.7.8.8). Catalysed by CDP-diacylglycerol---serine O-phosphatidyltransferase: BARVI_04825.
  Phosphatidylserine <=> Phosphatidylethanolamine. Phosphatidylserine <=> Phosphatidylethanolamine + CO2 (R02055, EC 4.1.1.65). Catalysed by phosphatidylserine decarboxylase: BARVI_04820.
  Phosphatidate <=> CDP-diacylglycerol. CTP + Phosphatidate <=> Diphosphate + CDP-diacylglycerol (R01799, EC 2.7.7.41). Catalysed by phosphatidate cytidylyltransferase: BARVI_10770.
  Phosphatidate <=> 1-Acyl-sn-glycerol 3-phosphate. Phosphatidate + CoA <=> 1-Acyl-sn-glycerol 3-phosphate + Acyl-CoA (R02241, EC 2.3.1.51). Catalysed by 1-acyl-sn-glycerol-3-phosphate acyltransferase: BARVI_00850.
  1,2-Diacyl-sn-glycerol <=> Phosphatidate. ATP + 1,2-Diacyl-sn-glycerol <=> ADP + Phosphatidate (R02240, EC 2.7.1.107). Catalysed by diacylglycerol kinase (ATP): BARVI_09820.
  Phosphatidylcholine <=> (9Z,12Z,15Z)-Octadecatrienoic acid. Phosphatidylcholine + H2O <=> 1-Acyl-sn-glycero-3-phosphocholine + (9Z,12Z,15Z)-Octadecatrienoic acid (R07859, EC 3.1.1.4). Catalysed by phospholipase A1/A2: BARVI_07925.
  Phosphatidylcholine <=> (9Z,12Z,15Z)-Octadecatrienoic acid. Phosphatidylcholine + H2O <=> 2-Acyl-sn-glycero-3-phosphocholine + (9Z,12Z,15Z)-Octadecatrienoic acid (R07860, EC 3.1.1.32). Catalysed by phospholipase A1/A2: BARVI_07925.
  L-Glutamate 5-semialdehyde <=> L-Glutamyl 5-phosphate. L-Glutamate 5-semialdehyde + Orthophosphate + NADP+ <=> L-Glutamyl 5-phosphate + NADPH + H+ (R03313, EC 1.2.1.41). Catalysed by glutamate-5-semialdehyde dehydrogenase: BARVI_08570.
  N-Acetyl-L-glutamate 5-semialdehyde <=> N-Acetyl-L-glutamate 5-phosphate. N-Acetyl-L-glutamate 5-semialdehyde + Orthophosphate + NADP+ <=> N-Acetyl-L-glutamate 5-phosphate + NADPH + H+ (R03443, EC 1.2.1.38). Catalysed by N-acetyl-gamma-glutamyl-phosphate reductase: BARVI_09380.
  sn-Glycerol 3-phosphate <=> Glycerone phosphate. sn-Glycerol 3-phosphate + NAD+ <=> Glycerone phosphate + NADH + H+ (R00842, EC 1.1.1.94). Catalysed by glycerol-3-phosphate dehydrogenase (NAD(P)+): BARVI_05565.
  sn-Glycerol 3-phosphate <=> Glycerone phosphate. sn-Glycerol 3-phosphate + NADP+ <=> Glycerone phosphate + NADPH + H+ (R00844, EC 1.1.1.94). Catalysed by glycerol-3-phosphate dehydrogenase (NAD(P)+): BARVI_05565.
  sn-Glycerol 3-phosphate <=> Glycerone phosphate. sn-Glycerol 3-phosphate + FAD <=> Glycerone phosphate + FADH2 (R00848, EC 1.1.5.3). Catalysed by glycerol-3-phosphate dehydrogenase: glpA (BARVI_09310); glycerol-3-phosphate dehydrogenase subunit B: BARVI_09305; glycerol-3-phosphate dehydrogenase subunit C: glpC (BARVI_09300).
  D-Ribulose 5-phosphate <=> D-Xylulose 5-phosphate (R01529, EC 5.1.3.1). Catalysed by ribulose-phosphate 3-epimerase: BARVI_04195.
  2-Polyprenyl-6-methoxy-1,4-benzoquinone <=> 2-Polyprenyl-3-methyl-6-methoxy-1,4-benzoquinone. 2-Polyprenyl-6-methoxy-1,4-benzoquinone + S-Adenosyl-L-methionine <=> 2-Polyprenyl-3-methyl-6-methoxy-1,4-benzoquinone + S-Adenosyl-L-homocysteine (R08774). Catalysed by demethylmenaquinone methyltransferase / 2-methoxy-6-polyprenyl-1,4-benzoquinol methylase: BARVI_05740.
  D-Fructose 6-phosphate <=> D-Fructose 1,6-bisphosphate. ATP + D-Fructose 6-phosphate <=> ADP + D-Fructose 1,6-bisphosphate (R00756, EC 2.7.1.11). Catalysed by 6-phosphofructokinase 1: BARVI_05830.
  D-Fructose 1,6-bisphosphate <=> Glycerone phosphate + D-Glyceraldehyde 3-phosphate (R01068, EC 4.1.2.13). Catalysed by fructose-bisphosphate aldolase, class II: BARVI_09105.
  D-Glyceraldehyde 3-phosphate <=> Glycerone phosphate (R01015, EC 5.3.1.1). Catalysed by triosephosphate isomerase (TIM): tpiA (BARVI_03345).
  D-Glyceraldehyde 3-phosphate <=> 3-Phospho-D-glyceroyl phosphate. D-Glyceraldehyde 3-phosphate + Orthophosphate + NAD+ <=> 3-Phospho-D-glyceroyl phosphate + NADH + H+ (R01061, EC 1.2.1.12). Catalysed by glyceraldehyde 3-phosphate dehydrogenase (phosphorylating): BARVI_06580.
  D-Glyceraldehyde 3-phosphate + D-Fructose 6-phosphate <=> D-Erythrose 4-phosphate + D-Xylulose 5-phosphate. D-Fructose 6-phosphate + D-Glyceraldehyde 3-phosphate <=> D-Erythrose 4-phosphate + D-Xylulose 5-phosphate (R01067, EC 2.2.1.1). Catalysed by transketolase: BARVI_05490.
  D-Glyceraldehyde 3-phosphate + Sedoheptulose 7-phosphate <=> D-Xylulose 5-phosphate + D-Ribose 5-phosphate. Sedoheptulose 7-phosphate + D-Glyceraldehyde 3-phosphate <=> D-Ribose 5-phosphate + D-Xylulose 5-phosphate (R01641, EC 2.2.1.1). Catalysed by transketolase: BARVI_05490.
  D-Ribose 5-phosphate <=> 5-Phospho-alpha-D-ribose 1-diphosphate. ATP + D-Ribose 5-phosphate <=> AMP + 5-Phospho-alpha-D-ribose 1-diphosphate (R01049, EC 2.7.6.1). Catalysed by ribose-phosphate pyrophosphokinase: BARVI_04550.
  D-Ribose 5-phosphate <=> D-Ribulose 5-phosphate (R01056, EC 5.3.1.6). Catalysed by ribose 5-phosphate isomerase B: BARVI_09270.
  D-Fructose 6-phosphate <=> D-Fructose 1,6-bisphosphate. Diphosphate + D-Fructose 6-phosphate <=> Orthophosphate + D-Fructose 1,6-bisphosphate (R00764, EC 2.7.1.90). Catalysed by diphosphate-dependent phosphofructokinase: BARVI_05695.
  2-Oxoadipate <=> Glutaryl-CoA. 2-Oxoadipate + CoA + NAD+ <=> Glutaryl-CoA + CO2 + NADH + H+ (R01933, EC 1.2.1.-). Catalysed by dihydrolipoyl dehydrogenase: BARVI_01845.
  Indole <=> L-Tryptophan. L-Serine + Indole <=> L-Tryptophan + H2O (R00674, EC 4.2.1.20). Catalysed by tryptophan synthase beta chain: BARVI_04020.
  meso-2,6-Diaminoheptanedioate <=> L-2-Amino-6-oxoheptanedioate. meso-2,6-Diaminoheptanedioate + NADP+ + H2O <=> L-2-Amino-6-oxoheptanedioate + Ammonia + NADPH + H+ (R02755, EC 1.4.1.16). Catalysed by diaminopimelate dehydrogenase: BARVI_03000.
  L-Arginine <=> Agmatine. L-Arginine <=> Agmatine + CO2 (R00566, EC 4.1.1.19). Catalysed by arginine decarboxylase: BARVI_09100.
  Agmatine <=> N-Carbamoylputrescine. Agmatine + H2O <=> N-Carbamoylputrescine + Ammonia (R01416, EC 3.5.3.12). Catalysed by agmatine deiminase: BARVI_02165, BARVI_02525.
  Agmatine <=> N1-[(S)-3-amino-3-carboxypropyl]agmatine. N1-[(S)-3-amino-3-carboxypropyl]agmatine + NADP+ + H2O <=> Agmatine + L-Aspartate 4-semialdehyde + NADPH + H+ (R13291, EC 1.5.1.55). Catalysed by carboxyaminopropylagmatine dehydrogenase: BARVI_04940.
  Prephenate <=> 3-(4-Hydroxyphenyl)pyruvate. Prephenate + NAD+ <=> 3-(4-Hydroxyphenyl)pyruvate + CO2 + NADH + H+ (R01728, EC 1.3.1.12). Catalysed by prephenate dehydrogenase: BARVI_12835.
  (S)-Malate <=> Fumarate. (S)-Malate <=> Fumarate + H2O (R01082, EC 4.2.1.2). Catalysed by fumarate hydratase, class I: BARVI_05725.
  D-Glucose 1-phosphate <=> alpha-D-Glucose 6-phosphate (R00959, EC 5.4.2.2). Catalysed by phosphoglucomutase: BARVI_04435.
  alpha-D-Glucose 6-phosphate <=> beta-D-Glucose 6-phosphate (R02739, EC 5.3.1.9). Catalysed by glucose-6-phosphate isomerase: pgi (BARVI_05570).
  beta-D-Glucose 6-phosphate <=> D-Glucono-1,5-lactone 6-phosphate. beta-D-Glucose 6-phosphate + NADP+ <=> D-Glucono-1,5-lactone 6-phosphate + NADPH + H+ (R02736, EC 1.1.1.363, 1.1.1.49). Catalysed by glucose-6-phosphate 1-dehydrogenase: BARVI_05100.
  D-Glucono-1,5-lactone 6-phosphate <=> 6-Phospho-D-gluconate. D-Glucono-1,5-lactone 6-phosphate + H2O <=> 6-Phospho-D-gluconate (R02035, EC 3.1.1.31). Catalysed by 6-phosphogluconolactonase: BARVI_05105.
  6-Phospho-D-gluconate <=> D-Ribulose 5-phosphate. 6-Phospho-D-gluconate + NADP+ <=> D-Ribulose 5-phosphate + CO2 + NADPH + H+ (R01528, EC 1.1.1.44). Catalysed by 6-phosphogluconate dehydrogenase: BARVI_05095.
  6-Phospho-D-gluconate <=> D-Ribulose 5-phosphate. 6-Phospho-D-gluconate + NAD+ <=> D-Ribulose 5-phosphate + CO2 + NADH + H+ (R10221, EC 1.1.1.343). Catalysed by 6-phosphogluconate dehydrogenase: BARVI_05095.
  beta-D-Glucose 6-phosphate <=> D-Glucono-1,5-lactone 6-phosphate. beta-D-Glucose 6-phosphate + NAD+ <=> D-Glucono-1,5-lactone 6-phosphate + NADH + H+ (R10907, EC 1.1.1.363). Catalysed by glucose-6-phosphate 1-dehydrogenase: BARVI_05100.
  alpha-D-Glucose 6-phosphate <=> beta-D-Fructose 6-phosphate (R02740, EC 5.3.1.9). Catalysed by glucose-6-phosphate isomerase: pgi.
  alpha-D-Glucose 6-phosphate <=> D-Fructose 6-phosphate (R13199, EC 5.3.1.9). Catalysed by glucose-6-phosphate isomerase: pgi.
  D-Glucose 1-phosphate <=> D-Glucose 6-phosphate (R08639, EC 5.4.2.2). Catalysed by phosphoglucomutase: BARVI_04435.
  D-Glucose 6-phosphate <=> D-Glucose. ATP + D-Glucose <=> ADP + D-Glucose 6-phosphate (R00299, EC 2.7.1.2). Catalysed by glucokinase: BARVI_04720.
  D-Glucose 6-phosphate <=> D-Fructose 6-phosphate (R00771, EC 5.3.1.9). Catalysed by glucose-6-phosphate isomerase: pgi.
  Starch <=> D-Glucose 1-phosphate. Starch + Orthophosphate <=> Amylose + D-Glucose 1-phosphate (R02111, EC 2.4.1.1). Catalysed by glycogen phosphorylase: BARVI_01900; 4-alpha-glucanotransferase: BARVI_00035.
  Starch <=> Maltose + Dextrin. Starch <=> Dextrin + Maltose (R02112, EC 3.2.1.1). Catalysed by alpha-amylase: BARVI_05445.
  Maltodextrin <=> Maltose. Maltodextrin + H2O <=> Maltose (R11262, EC 3.2.1.1). Catalysed by alpha-amylase: BARVI_05445.
  L-Homoserine <=> O-Succinyl-L-homoserine. Succinyl-CoA + L-Homoserine <=> CoA + O-Succinyl-L-homoserine (R01777, EC 2.3.1.46). Catalysed by homoserine O-succinyltransferase/O-acetyltransferase: BARVI_05135.
  Succinate <=> Fumarate. Quinone + Succinate <=> Hydroquinone + Fumarate (R02164, EC 1.3.5.1). Catalysed by succinate dehydrogenase flavoprotein subunit: sdhA (BARVI_07655); succinate dehydrogenase iron-sulfur subunit: BARVI_07650; succinate dehydrogenase cytochrome b subunit: BARVI_07660.
  Penicillin <=> Penicilloic acid. Penicillin + H2O <=> Penicilloic acid (R06363, EC 3.5.2.6). Catalysed by beta-lactamase class A: BARVI_02815.
  Aminofructose 6-phosphate <=> Iminoerythrose 4-phosphate. Aminofructose 6-phosphate + D-Ribose 5-phosphate <=> Iminoerythrose 4-phosphate + Sedoheptulose 7-phosphate (R06590, EC 2.2.1.1). Catalysed by transketolase: BARVI_05490.
  AMP <=> ADP. ATP + AMP <=> 2 ADP (R00127, EC 2.7.4.3). Catalysed by adenylate kinase: BARVI_06290.
  IMP <=> 1-(5'-Phosphoribosyl)-5-formamido-4-imidazolecarboxamide. IMP + H2O <=> 1-(5'-Phosphoribosyl)-5-formamido-4-imidazolecarboxamide (R01127, EC 3.5.4.10). Catalysed by phosphoribosylaminoimidazolecarboxamide formyltransferase / IMP cyclohydrolase: BARVI_05065.
  IMP <=> Xanthosine 5'-phosphate. IMP + NAD+ + H2O <=> Xanthosine 5'-phosphate + NADH + H+ (R01130, EC 1.1.1.205). Catalysed by IMP dehydrogenase: BARVI_12880.
  Xanthosine 5'-phosphate <=> Xanthine. Xanthosine 5'-phosphate + Diphosphate <=> Xanthine + 5-Phospho-alpha-D-ribose 1-diphosphate (R02142, EC 2.4.2.8). Catalysed by hypoxanthine phosphoribosyltransferase: BARVI_06295.
  Xanthosine 5'-phosphate <=> Xanthosine. Xanthosine 5'-phosphate + H2O <=> Xanthosine + Orthophosphate (R02719, EC 3.1.3.5). Catalysed by 5'-nucleotidase: BARVI_09655; 5'/3'-nucleotidase: BARVI_09400.
  Xanthosine <=> Xanthine. Xanthosine + Orthophosphate <=> Xanthine + alpha-D-Ribose 1-phosphate (R02297, EC 2.4.2.1). Catalysed by purine-nucleoside phosphorylase: BARVI_04055.
  L-Asparagine <=> L-Aspartate. ATP + L-Aspartate + Ammonia <=> AMP + Diphosphate + L-Asparagine (R00483, EC 6.3.1.1). Catalysed by aspartate--ammonia ligase: BARVI_11170.
  L-Asparagine <=> L-Aspartate. L-Asparagine + H2O <=> L-Aspartate + Ammonia (R00485, EC 3.5.1.1). Catalysed by L-asparaginase: BARVI_06040.
  L-Asparagine <=> L-Aspartate. ATP + L-Aspartate + L-Glutamine + H2O <=> AMP + Diphosphate + L-Asparagine + L-Glutamate (R00578, EC 6.3.5.4). Catalysed by asparagine synthase (glutamine-hydrolysing): asnB (BARVI_00315), BARVI_08245.
  N-Acetylornithine <=> L-Ornithine. N-Acetylornithine + H2O <=> Acetate + L-Ornithine (R00669, EC 3.5.1.16). Catalysed by acetylornithine deacetylase: BARVI_08215.
  5-Phosphoribosylamine <=> 5-Phospho-alpha-D-ribose 1-diphosphate. 5-Phosphoribosylamine + Diphosphate + L-Glutamate <=> L-Glutamine + 5-Phospho-alpha-D-ribose 1-diphosphate + H2O (R01072, EC 2.4.2.14). Catalysed by amidophosphoribosyltransferase: BARVI_00820, BARVI_02435.
  L-Leucine <=> 4-Methyl-2-oxopentanoate. L-Leucine + 2-Oxoglutarate <=> 4-Methyl-2-oxopentanoate + L-Glutamate (R01090, EC 2.6.1.42). Catalysed by branched-chain amino acid aminotransferase: BARVI_08775.
  alpha-D-Glucose <=> beta-D-Glucose (R01602, EC 5.1.3.3). Catalysed by aldose 1-epimerase: BARVI_00625, BARVI_02945, BARVI_06000, BARVI_10645, BARVI_11730.
  beta-D-Glucose <=> beta-D-Glucose 6-phosphate. ATP + beta-D-Glucose <=> ADP + beta-D-Glucose 6-phosphate (R01600, EC 2.7.1.2). Catalysed by glucokinase: BARVI_04720.
  alpha-D-Glucose <=> alpha-D-Glucose 6-phosphate. ATP + alpha-D-Glucose <=> ADP + alpha-D-Glucose 6-phosphate (R01786, EC 2.7.1.2). Catalysed by glucokinase: BARVI_04720.
  N-Acetylornithine <=> N-Acetyl-L-glutamate 5-semialdehyde. N-Acetylornithine + 2-Oxoglutarate <=> N-Acetyl-L-glutamate 5-semialdehyde + L-Glutamate (R02283, EC 2.6.1.11). Catalysed by acetylornithine/N-succinyldiaminopimelate aminotransferase: BARVI_09375.
  Prunasin <=> Mandelonitrile. Prunasin + H2O <=> Mandelonitrile + D-Glucose (R02558, EC 3.2.1.21). Catalysed by beta-glucosidase: BARVI_04485, BARVI_08480, BARVI_08530, BARVI_10635, BARVI_10640, BARVI_11735, BARVI_12790.
  Prunasin <=> Amygdalin. Prunasin + D-Glucose <=> Amygdalin + H2O (R02985, EC 3.2.1.21). Catalysed by beta-glucosidase: BARVI_04485, BARVI_08480, BARVI_08530, BARVI_10635, BARVI_10640, BARVI_11735, BARVI_12790.
  5-Phosphoribosylamine <=> 5'-Phosphoribosylglycinamide. ATP + 5-Phosphoribosylamine + Glycine <=> ADP + Orthophosphate + 5'-Phosphoribosylglycinamide (R04144, EC 6.3.4.13). Catalysed by phosphoribosylamine---glycine ligase: BARVI_07570.
  5'-Phosphoribosylglycinamide <=> 5'-Phosphoribosyl-N-formylglycinamide. 10-Formyltetrahydrofolate + 5'-Phosphoribosylglycinamide <=> Tetrahydrofolate + 5'-Phosphoribosyl-N-formylglycinamide (R04325, EC 2.1.2.2). Catalysed by phosphoribosylglycinamide formyltransferase 1: BARVI_06615.
  5'-Phosphoribosyl-N-formylglycinamide <=> 2-(Formamido)-N1-(5'-phosphoribosyl)acetamidine. ATP + 5'-Phosphoribosyl-N-formylglycinamide + L-Glutamine + H2O <=> ADP + Orthophosphate + 2-(Formamido)-N1-(5'-phosphoribosyl)acetamidine + L-Glutamate (R04463, EC 6.3.5.3). Catalysed by phosphoribosylformylglycinamidine synthase: BARVI_02430.
  2-(Formamido)-N1-(5'-phosphoribosyl)acetamidine <=> Aminoimidazole ribotide. ATP + 2-(Formamido)-N1-(5'-phosphoribosyl)acetamidine <=> ADP + Orthophosphate + Aminoimidazole ribotide (R04208, EC 6.3.3.1). Catalysed by phosphoribosylformylglycinamidine cyclo-ligase: BARVI_10765.
  5-Carboxyamino-1-(5-phospho-D-ribosyl)imidazole <=> 1-(5-Phospho-D-ribosyl)-5-amino-4-imidazolecarboxylate (R07405, EC 5.4.99.18). Catalysed by 5-(carboxyamino)imidazole ribonucleotide mutase: BARVI_07230.
  1-(5-Phospho-D-ribosyl)-5-amino-4-imidazolecarboxylate <=> 1-(5'-Phosphoribosyl)-5-amino-4-(N-succinocarboxamide)-imidazole. ATP + 1-(5-Phospho-D-ribosyl)-5-amino-4-imidazolecarboxylate + L-Aspartate <=> ADP + Orthophosphate + 1-(5'-Phosphoribosyl)-5-amino-4-(N-succinocarboxamide)-imidazole (R04591, EC 6.3.2.6). Catalysed by phosphoribosylaminoimidazole-succinocarboxamide synthase: BARVI_05745.
  1-(5'-Phosphoribosyl)-5-amino-4-(N-succinocarboxamide)-imidazole <=> 1-(5'-Phosphoribosyl)-5-amino-4-imidazolecarboxamide. 1-(5'-Phosphoribosyl)-5-amino-4-(N-succinocarboxamide)-imidazole <=> Fumarate + 1-(5'-Phosphoribosyl)-5-amino-4-imidazolecarboxamide (R04559, EC 4.3.2.2). Catalysed by adenylosuccinate lyase: BARVI_09035.
  1-(5'-Phosphoribosyl)-5-amino-4-imidazolecarboxamide <=> 1-(5'-Phosphoribosyl)-5-formamido-4-imidazolecarboxamide. 10-Formyltetrahydrofolate + 1-(5'-Phosphoribosyl)-5-amino-4-imidazolecarboxamide <=> Tetrahydrofolate + 1-(5'-Phosphoribosyl)-5-formamido-4-imidazolecarboxamide (R04560, EC 2.1.2.3). Catalysed by phosphoribosylaminoimidazolecarboxamide formyltransferase / IMP cyclohydrolase: BARVI_05065.
  5'-Phosphoribosylglycinamide <=> 5'-Phosphoribosyl-N-formylglycinamide. Formate + ATP + 5'-Phosphoribosylglycinamide <=> ADP + Orthophosphate + 5'-Phosphoribosyl-N-formylglycinamide (R06974, EC 6.3.1.21). Catalysed by phosphoribosylglycinamide formyltransferase 2: purT (BARVI_09495).
  2-Octaprenyl-6-methoxy-1,4-benzoquinone <=> 2-Octaprenyl-3-methyl-6-methoxy-1,4-benzoquinone. 2-Octaprenyl-6-methoxy-1,4-benzoquinone + S-Adenosyl-L-methionine <=> 2-Octaprenyl-3-methyl-6-methoxy-1,4-benzoquinone + S-Adenosyl-L-homocysteine (R04990). Catalysed by demethylmenaquinone methyltransferase / 2-methoxy-6-polyprenyl-1,4-benzoquinol methylase: BARVI_05740.
  UDP-glucose <=> Amylose. UDP-glucose + Amylose <=> UDP + Amylose (R00292, EC 2.4.1.11). Catalysed by glycogen synthase: BARVI_05450.
  D-Fructose <=> D-Fructose 6-phosphate. ATP + D-Fructose <=> ADP + D-Fructose 6-phosphate (R00760, EC 2.7.1.4). Catalysed by fructokinase: BARVI_03230, BARVI_07110.
  Sucrose <=> D-Fructose. Sucrose + H2O <=> D-Fructose + D-Glucose (R00801, EC 3.2.1.20). Catalysed by alpha-glucosidase: BARVI_01355, BARVI_11795, BARVI_12955.
  Enzyme N6-(dihydrolipoyl)lysine + NAD+ <=> Enzyme N6-(lipoyl)lysine + NADH + H+ (R07618, EC 1.8.1.4). Catalysed by dihydrolipoyl dehydrogenase: BARVI_01845.

Other genes on the map:
  BARVI_00160: pyruvate phosphate dikinase [K01006; EC 2.7.9.1]
  BARVI_02170: apolipoprotein acyltransferase [K12251; EC 3.5.1.53]

This pathway is Biosynthesis of secondary metabolites - Barnesiella viscericola.
KEGG pathway bvs01110

Modules complete in this genome:
  Lysine biosynthesis, DAP aminotransferase pathway, aspartate => lysine (M00527)
  Valine/isoleucine biosynthesis, pyruvate => valine / 2-oxobutanoate => isoleucine (M00019)
  Cysteine biosynthesis, serine => cysteine (M00021)
  Histidine biosynthesis, PRPP => histidine (M00026)
  Leucine biosynthesis, 2-oxoisovalerate => 2-oxoisocaproate (M00432)
  dTDP-L-Rha biosynthesis, Glc-1P => dTDP-L-Rha (M00793)

Related pathways:
  Glycolysis / Gluconeogenesis; Citrate cycle (TCA cycle); Pentose phosphate pathway; Ascorbate and aldarate metabolism; Ubiquinone and other terpenoid-quinone biosynthesis; Arginine biosynthesis; Purine metabolism; Alanine, aspartate and glutamate metabolism; Glycine, serine and threonine metabolism; Monobactam biosynthesis; Cysteine and methionine metabolism; Valine, leucine and isoleucine degradation; Valine, leucine and isoleucine biosynthesis; Lysine biosynthesis; Carbapenem biosynthesis; Histidine metabolism; Tryptophan metabolism; Phenylalanine, tyrosine and tryptophan biosynthesis; Novobiocin biosynthesis; Cyanoamino acid metabolism; Starch and sucrose metabolism; Streptomycin biosynthesis; Polyketide sugar unit biosynthesis; Acarbose and validamycin biosynthesis; Glycerophospholipid metabolism; alpha-Linolenic acid metabolism; Glyoxylate and dicarboxylate metabolism; Butanoate metabolism; Riboflavin metabolism; Pantothenate and CoA biosynthesis; Porphyrin metabolism; Terpenoid backbone biosynthesis; Biosynthesis of various plant secondary metabolites
